One subsystem of Lactobacillus salivarius strain CCuG44481 (Tjmoutinho/Lactobacillus), a genome-scale metabolic model of Ligilactobacillus salivarius: 4 reactions and 3 genes.
The model file names no subsystems; reactions are grouped by the subsystem or pathway that their identifiers have in BiGG, VMH, KEGG or MetaCyc, so a group may be only a fragment of its pathway.

1. (R)-Glycerate:NAD+ oxidoreductase, EC 1.1.1.60
   NAD + Glycerate ⇌ NADH + H+ + Tartronate semialdehyde  (cytosol)
   Genes: 1624__SBML_DOT@SBML_DOT__peg_._13 or 1624__SBML_DOT@SBML_DOT__peg_._13

2. (R)-Glycerate:NADP+ oxidoreductase, EC 1.1.1.60
   NADP + Glycerate ⇌ NADPH + H+ + Tartronate semialdehyde  (cytosol)
   Genes: 1624__SBML_DOT@SBML_DOT__peg_._13 or 1624__SBML_DOT@SBML_DOT__peg_._13

3. glycine synthase, EC 1.4.4.2, 1.8.1.4, 2.1.2.10
   NAD + Glycine + Tetrahydrofolate ⇌ NADH + CO2 + NH3 + 5-10-Methylenetetrahydrofolate  (cytosol)
   Genes: 1624__SBML_DOT@SBML_DOT__peg_._478

4. 2-Phosphoglycolate phosphohydrolase, EC 3.1.3.18
   H2O + 2-Phosphoglycolate → Phosphate + Glycolate  (cytosol)
   Genes: 1624__SBML_DOT@SBML_DOT__peg_._1207

Subsystem: Glyoxylate and dicarboxylate metabolism